One subsystem of AGORA2 Salmonella enterica subsp enterica serovar Enteritidis str CDC 2010K 1010, a genome-scale metabolic model of Salmonella enterica subsp enterica serovar Enteritidis str CDC 2010K 1010, version 2.01: 4 reactions and 4 genes.

1. Adenine Phosphoribosyltransferase, EC 2.4.2.7, 2.4.2.8
   Adenine + 5-Phospho-alpha-D-ribose 1-diphosphate -> AMP + Diphosphate  (cytosol)
   Genes: SEEE1010_RS40815

2. Guanine Phosphoribosyltransferase, EC 2.4.2.22, 2.4.2.7, 2.4.2.8
   Guanine + 5-Phospho-alpha-D-ribose 1-diphosphate -> GMP + Diphosphate  (cytosol)
   Genes: SEEE1010_RS33370 or SEEE1010_RS41640

3. Hypoxanthine Phosphoribosyltransferase (Hypoxanthine), EC 2.4.2.8
   Hypoxanthine + 5-Phospho-alpha-D-ribose 1-diphosphate -> IMP + Diphosphate  (cytosol)
   Genes: SEEE1010_RS33370

4. uracil phosphoribosyltransferase, EC 2.4.2.9
   5-Phospho-alpha-D-ribose 1-diphosphate + uracil -> Diphosphate + UMP  (cytosol)
   Genes: SEEE1010_RS28535 and unknown gene

Genes: SEEE1010_RS40815, SEEE1010_RS33370, SEEE1010_RS41640, SEEE1010_RS28535

Subsystem: Nucleotide salvage pathway